Fatty acid synthesis in Homo sapiens (part 2 of 2)
Subsystem of Treg_SpecificModel_matlab (HelikarLab/COMO), a genome-scale metabolic model of Homo sapiens. It holds 200 reactions and 53 genes.

reaction | equation | compartment | EC | gene rule | PMID
Very-Long-Chain (3R)-3-Hydroxyacyl Coenzyme A Dehydratase | 3-Hydroxyheneicosanoyl Coenzyme A => (2E)-Heneicosenoyl Coenzyme A + Water | cytoplasm | 4.2.1.134 | HACD3 or HIGD2A or HACD1 or HACD4 or HACD2 | -
Very-Long-Chain Enoyl Coenzyme A Reductase | (2E)-Heneicosenoyl Coenzyme A + Proton + Nicotinamide Adenine Dinucleotide Phosphate - Reduced => Heneicosanoyl Coenzyme A + Nicotinamide Adenine Dinucleotide Phosphate | cytoplasm | 1.3.1.93 | TECR or TECRL | -
Very-Long-Chain (3R)-3-Hydroxyacyl Coenzyme A Dehydratase | 3-Hydroxytricosanoyl Coenzyme A => (2E)-Tricosenoyl Coenzyme A + Water | cytoplasm | 4.2.1.134 | HACD3 or HIGD2A or HACD1 or HACD4 or HACD2 | -
Very-Long-Chain Enoyl Coenzyme A Reductase | (2E)-Tricosenoyl Coenzyme A + Proton + Nicotinamide Adenine Dinucleotide Phosphate - Reduced => Tricosanoyl Coenzyme A + Nicotinamide Adenine Dinucleotide Phosphate | cytoplasm | 1.3.1.93 | TECR | -
Very-Long-Chain (3R)-3-Hydroxyacyl Coenzyme A Dehydratase | 3(S)-Hydroxy-Hexacosenoyl Coenzyme A => Trans,Cis-2,17-Hexacosadienoyl Coenzyme A + Water | cytoplasm | 4.2.1.134 | HACD3 or HIGD2A or HACD1 or HACD4 or HACD2 | -
Very-Long-Chain Enoyl Coenzyme A Reductase | Trans,Cis-2,17-Hexacosadienoyl Coenzyme A + Proton + Nicotinamide Adenine Dinucleotide Phosphate - Reduced => 17Z-Hexacosenoyl Coenzyme A + Nicotinamide Adenine Dinucleotide Phosphate | cytoplasm | 1.3.1.93 | TECR or TECRL | -
Very-Long-Chain (3R)-3-Hydroxyacyl Coenzyme A Dehydratase | 3(S)-Hydroxy-13-Cis-Eicosenoyl Coenzyme A => Trans,Cis-2,13-Eicosadienoyl Coenzyme A + Water | cytoplasm | 4.2.1.134 | HACD3 or HIGD2A or HACD1 or HACD4 or HACD2 | -
Very-Long-Chain Enoyl Coenzyme A Reductase | Trans,Cis-2,13-Eicosadienoyl Coenzyme A + Proton + Nicotinamide Adenine Dinucleotide Phosphate - Reduced => 13Z-Eicosenoyl Coenzyme A + Nicotinamide Adenine Dinucleotide Phosphate | cytoplasm | 1.3.1.93 | TECR or TECRL | -
Very-Long-Chain 3-Oxoacyl Coenzyme A Synthase | 7Z-Octadecenoyl Coenzyme A + Proton + Malonyl Coenzyme A => 3-Oxo-9-Cis-Eicosenoyl Coenzyme A + Carbon Dioxide + Coenzyme A | cytoplasm | 2.3.1.199 | ELOVL5 or ELOVL1 or ELOVL4 or ELOVL3 or ELOVL7 or ELOVL6 or ELOVL2 | -
Very-Long-Chain (3R)-3-Hydroxyacyl Coenzyme A Dehydratase | 3(S)-Hydroxy-9-Cis-Eicosenoyl Coenzyme A => Trans,Cis-2,9-Eicosadienoyl Coenzyme A + Water | cytoplasm | 4.2.1.134 | HACD3 or HIGD2A or HACD1 or HACD4 or HACD2 | -
Very-Long-Chain Enoyl Coenzyme A Reductase | Trans,Cis-2,9-Eicosadienoyl Coenzyme A + Proton + Nicotinamide Adenine Dinucleotide Phosphate - Reduced => 9Z-Eicosenoyl Coenzyme A + Nicotinamide Adenine Dinucleotide Phosphate | cytoplasm | 1.3.1.93 | TECR or TECRL | -
Very-Long-Chain (3R)-3-Hydroxyacyl Coenzyme A Dehydratase | 3(S)-Hydroxy-11Cis-Docosenoyl Coenzyme A => Trans,Cis-2,11-Docosadienoyl Coenzyme A + Water | cytoplasm | 4.2.1.134 | HACD3 or HIGD2A or HACD1 or HACD4 or HACD2 | -
Very-Long-Chain Enoyl Coenzyme A Reductase | Trans,Cis-2,11-Docosadienoyl Coenzyme A + Proton + Nicotinamide Adenine Dinucleotide Phosphate - Reduced => 11Z-Docosenoyl Coenzyme A + Nicotinamide Adenine Dinucleotide Phosphate | cytoplasm | 1.3.1.93 | TECR or TECRL | -
Very-Long-Chain (3R)-3-Hydroxyacyl Coenzyme A Dehydratase | 3(S)-Hydroxy-3-Oxo-Eicosadienoyl Coenzyme A => Trans,Cis-2,8,11-Eicosatrienoyl Coenzyme A + Water | cytoplasm | 4.2.1.134 | HACD3 or HIGD2A or HACD1 or HACD4 or HACD2 | -
Very-Long-Chain Enoyl Coenzyme A Reductase | Trans,Cis-2,8,11-Eicosatrienoyl Coenzyme A + Proton + Nicotinamide Adenine Dinucleotide Phosphate - Reduced => 8Z,11Z-Eicosadienoyl Coenzyme A + Nicotinamide Adenine Dinucleotide Phosphate | cytoplasm | 1.3.1.93 | TECR or TECRL | -
Linoleoyl Coenzyme A, Ferrocytochrome B5:Oxygen Oxidoreductase (6, 7 Cis-Dehydrogenating) | Proton + Linoleic Coenzyme A + Nicotinamide Adenine Dinucleotide Phosphate - Reduced + Oxygen => 2 Water + Gamma-Linolenoyl Coenzyme A + Nicotinamide Adenine Dinucleotide Phosphate | cytoplasm | 1.14.19.3 | FADS2 or FADS1 or FADS3 | -
HMR 2374 | 3-Oxo-Dihomo-Gama-Linolenoyl Coenzyme A + Proton + Nicotinamide Adenine Dinucleotide Phosphate - Reduced => 3(S)-Hydroxy-Dihomo-Gama-Linolenoyl Coenzyme A + Nicotinamide Adenine Dinucleotide Phosphate | cytoplasm | 2.3.1.85 | - | -
HMR 2376 | 3(S)-Hydroxy-Dihomo-Gama-Linolenoyl Coenzyme A => Trans-2-Cis,Cis,Cis-8,11,14-Eicosatetraenoyl Coenzyme A + Water | cytoplasm | 2.3.1.85 | - | -
HMR 2391 | 2E,7Z,10Z,13Z,16Z-Docosapentaenoyl Coenzyme A + Proton + Nicotinamide Adenine Dinucleotide Phosphate - Reduced => Adrenoyl Coenzyme A + Nicotinamide Adenine Dinucleotide Phosphate | cytoplasm | 2.3.1.85 | - | -
HMR 2403 | Proton + Nicotinamide Adenine Dinucleotide Phosphate - Reduced + Oxygen + (9Z,12Z,15Z,18Z)-Tetracosatetraenoyl Coenzyme A => 2 Water + Nicotinamide Adenine Dinucleotide Phosphate + Tetracosa-6,9,12,15,18-All-Cis-Pentaenoyl Coenzyme A | cytoplasm | 2.3.1.85 | - | -
Very-Long-Chain (3R)-3-Hydroxyacyl Coenzyme A Dehydratase | (3S)-Hydroxy-Docasa-Cis,Cis-13,16-Dienoyl Coenzyme A => Trans,Cis,Cis-2,13,16-Docasatrienoyl Coenzyme A + Water | cytoplasm | 4.2.1.134 | HACD3 or HIGD2A or HACD1 or HACD4 or HACD2 | -
Very-Long-Chain Enoyl Coenzyme A Reductase | Trans,Cis,Cis-2,13,16-Docasatrienoyl Coenzyme A + Proton + Nicotinamide Adenine Dinucleotide Phosphate - Reduced => 13Z,16Z-Docosadienoyl Coenzyme A + Nicotinamide Adenine Dinucleotide Phosphate | cytoplasm | 1.3.1.93 | TECR or TECRL | -
HMR 2472 | Proton + Alpha-Linolenoyl Coenzyme A + Nicotinamide Adenine Dinucleotide Phosphate - Reduced + Oxygen => 2 Water + Nicotinamide Adenine Dinucleotide Phosphate + Stearidonoyl Coenzyme A | cytoplasm | 1.14.19.- | FADS2 or FADS1 or FADS3 | -
Fatty-acyl-CoA elongation (n-C20:4CoA) | 5 Proton + Malonyl Coenzyme A + 4 Nicotinamide Adenine Dinucleotide Phosphate - Reduced + Oxygen + Stearidonoyl Coenzyme A => Carbon Dioxide + Coenzyme A + (8Z,11Z,14Z,17Z)-Eicosatetraenoyl Coenzyme A + 3 Water + 4 Nicotinamide Adenine Dinucleotide Phosphate | cytoplasm | 2.3.1.86 | ELOVL4 or ELOVL6 or ELOVL5 or ELOVL2 | -
Fatty acyl-CoA desaturase (n-C20:4CoA -> n-C20:5CoA) | (8Z,11Z,14Z,17Z)-Eicosatetraenoyl Coenzyme A + Proton + Nicotinamide Adenine Dinucleotide - Reduced + Oxygen => 2 Water + Nicotinamide Adenine Dinucleotide + Eicosa-5,8,11,14,17-All-Cis-Pentaenoyl Coenzyme A | cytoplasm | 1.14.19.1 | FADS1 | -
Fatty-acyl-CoA elongation (n-C20:5CoA) | 5 Proton + Malonyl Coenzyme A + 4 Nicotinamide Adenine Dinucleotide Phosphate - Reduced + Oxygen + Eicosa-5,8,11,14,17-All-Cis-Pentaenoyl Coenzyme A => Docosa-7,10,13,16,19-All-Cis-Pentaenoyl Coenzyme A + Carbon Dioxide + Coenzyme A + 3 Water + 4 Nicotinamide Adenine Dinucleotide Phosphate | cytoplasm | 2.3.1.86 | ELOVL4 or ELOVL6 or ELOVL5 or ELOVL2 | -
HMR 2495 | Docosa-7,10,13,16,19-All-Cis-Pentaenoyl Coenzyme A + Proton + Nicotinamide Adenine Dinucleotide Phosphate - Reduced + Oxygen => Cervonyl Coenzyme A + 2 Water + Nicotinamide Adenine Dinucleotide Phosphate | cytoplasm | 2.3.1.199 | - | -
HMR 2484 | (8Z,11Z,14Z,17Z)-Eicosatetraenoyl Coenzyme A + Proton + Nicotinamide Adenine Dinucleotide Phosphate - Reduced + Oxygen => 2 Water + Nicotinamide Adenine Dinucleotide Phosphate + Eicosa-5,8,11,14,17-All-Cis-Pentaenoyl Coenzyme A | cytoplasm | 1.14.19.- | FADS2 or FADS1 or FADS3 | -
Very-Long-Chain 3-Oxoacyl Coenzyme A Synthase | Proton + Alpha-Linolenoyl Coenzyme A + Malonyl Coenzyme A => 3-Oxoeicosa-Cis,Cis,Cis-11,14,17-Trienoyl Coenzyme A + Carbon Dioxide + Coenzyme A | cytoplasm | 2.3.1.199 | ELOVL5 or ELOVL1 or ELOVL4 or ELOVL3 or ELOVL7 or ELOVL6 or ELOVL2 | -
Very-Long-Chain (3R)-3-Hydroxyacyl Coenzyme A Dehydratase | (3S)-Hydroxy-Eicosa-Cis,Cis,Cis-11,14,17-Trienoyl Coenzyme A => Trans,Cis,Cis,Cis-2,11,14,17-Eicosatetraenoyl Coenzyme A + Water | cytoplasm | 4.2.1.134 | HACD3 or HIGD2A or HACD1 or HACD4 or HACD2 | -
Very-Long-Chain Enoyl Coenzyme A Reductase | Trans,Cis,Cis,Cis-2,11,14,17-Eicosatetraenoyl Coenzyme A + Proton + Nicotinamide Adenine Dinucleotide Phosphate - Reduced => 11Z,14Z,17Z-Eicosatrienoyl Coenzyme A + Nicotinamide Adenine Dinucleotide Phosphate | cytoplasm | 1.3.1.93 | TECR or TECRL | -
Very-Long-Chain (3R)-3-Hydroxyacyl Coenzyme A Dehydratase | 3(S)-Hydroxy-Docosa-13,16,19-All-Cis-Trienoyl Coenzyme A => Trans,Cis,Cis,Cis-2,13,16,19-Docosatetraenoyl Coenzyme A + Water | cytoplasm | 4.2.1.134 | HACD3 or HIGD2A or HACD1 or HACD4 or HACD2 | -
Very-Long-Chain Enoyl Coenzyme A Reductase | Trans,Cis,Cis,Cis-2,13,16,19-Docosatetraenoyl Coenzyme A + Proton + Nicotinamide Adenine Dinucleotide Phosphate - Reduced => 13Z,16Z,19Z-Docosatrienoyl Coenzyme A + Nicotinamide Adenine Dinucleotide Phosphate | cytoplasm | 1.3.1.93 | TECR or TECRL | -
HMR 2560 | 15R-Hydroxy-5Z,8Z,11Z,13E,17Z-Eicosapentaenoic Acid + Water <=> 15(S)-Hydroperoxy-Epe + 2 Proton | cytoplasm | 1.14.19.1 | - | -
HMR 2558 | 15(S)-Hydroperoxy-Epe + 2 Proton => 15S-Hydroperoxyeicosatetraenoate | cytoplasm | 1.3.1.93 | - | -
HMR 2571 | 15R-Hydroxy-5Z,8Z,11Z,13E,17Z-Eicosapentaenoic Acid + Water <=> 15(S)-Hydroperoxy-Epe + 2 Proton | endoplasmic_reticulum | 1.14.19.1 | - | -
Long-Chain-Fatty-Acid Coenzyme A Ligase | Adenosine Triphosphate + Coenzyme A + Dodecanoic Acid => Adenosine Monophosphate + Lauroyl Coenzyme A + Diphosphate | endoplasmic_reticulum | 6.2.1.3 | ACSL4 or ACSBG1 or ACSL3 or ACSBG2 or SLC27A2 or ACSL1 or ACSL6 or ACSL5 | -
Long-Chain-Fatty-Acid Coenzyme A Ligase | Tridecanoic Acid + Adenosine Triphosphate + Coenzyme A => Tridecanoyl Coenzyme A + Adenosine Monophosphate + Diphosphate | endoplasmic_reticulum | 6.2.1.3 | ACSL4 or ACSBG1 or ACSL3 or ACSBG2 or SLC27A2 or ACSL1 or ACSL6 or ACSL5 | -
Long-Chain-Fatty-Acid Coenzyme A Ligase | Adenosine Triphosphate + Coenzyme A + Tetradecanoic Acid => Adenosine Monophosphate + Diphosphate + Myristoyl Coenzyme A | endoplasmic_reticulum | 6.2.1.3 | ACSL4 or ACSBG1 or ACSL3 or ACSBG2 or SLC27A2 or ACSL1 or ACSL6 or ACSL5 | -
Long-Chain-Fatty-Acid Coenzyme A Ligase | 5Z-Tetradecenoic Acid + Adenosine Triphosphate + Coenzyme A => 5Z-Tetradecenoyl Coenzyme A + Adenosine Monophosphate + Diphosphate | endoplasmic_reticulum | 6.2.1.3 | ACSL4 or ACSBG1 or ACSL3 or ACSBG2 or SLC27A2 or ACSL1 or ACSL6 or ACSL5 | -
Long-Chain-Fatty-Acid Coenzyme A Ligase | Adenosine Triphosphate + Coenzyme A + 9E-Tetradecenoic Acid (N-C14:1) => 9E-Tetradecenoyl Coenzyme A + Adenosine Monophosphate + Diphosphate | endoplasmic_reticulum | 6.2.1.3 | ACSL4 or ACSBG1 or ACSL3 or ACSBG2 or SLC27A2 or ACSL1 or ACSL6 or ACSL5 | -
Long-Chain-Fatty-Acid Coenzyme A Ligase | 7Z-Tetradecenoic Acid + Adenosine Triphosphate + Coenzyme A => Cis-Myrist-7-Enoyl Coenzyme A + Adenosine Monophosphate + Diphosphate | endoplasmic_reticulum | 6.2.1.3 | ACSL4 or ACSBG1 or ACSL3 or ACSBG2 or SLC27A2 or ACSL1 or ACSL6 or ACSL5 | -
Long-Chain-Fatty-Acid Coenzyme A Ligase | Adenosine Triphosphate + Coenzyme A + Pentadecanoic Acid => Adenosine Monophosphate + Diphosphate + Pentadecanoyl Coenzyme A | endoplasmic_reticulum | 6.2.1.3 | ACSL4 or ACSBG1 or ACSL3 or ACSBG2 or SLC27A2 or ACSL1 or ACSL6 or ACSL5 | -
Long-Chain-Fatty-Acid Coenzyme A Ligase | 7Z-Hexadecenoic Acid + Adenosine Triphosphate + Coenzyme A => 7Z-Hexadecenoyl Coenzyme A + Adenosine Monophosphate + Diphosphate | endoplasmic_reticulum | 6.2.1.3 | ACSL4 or ACSBG1 or ACSL3 or ACSBG2 or SLC27A2 or ACSL1 or ACSL6 or ACSL5 | -
Long-Chain-Fatty-Acid Coenzyme A Ligase | Adenosine Triphosphate + Coenzyme A + Margaric Acid => Adenosine Monophosphate + Heptadecanoyl Coenzyme A + Diphosphate | endoplasmic_reticulum | 6.2.1.3 | ACSL4 or ACSBG1 or ACSL3 or ACSBG2 or SLC27A2 or ACSL1 or ACSL6 or ACSL5 | -
Long-Chain-Fatty-Acid Coenzyme A Ligase | 10Z-Heptadecenoic Acid + Adenosine Triphosphate + Coenzyme A => 10Z-Heptadecenoyl Coenzyme A + Adenosine Monophosphate + Diphosphate | endoplasmic_reticulum | 6.2.1.3 | ACSL4 or ACSBG1 or ACSL3 or ACSBG2 or SLC27A2 or ACSL1 or ACSL6 or ACSL5 | -
Long-Chain-Fatty-Acid Coenzyme A Ligase | 9Z-Heptadecenoic Acid + Adenosine Triphosphate + Coenzyme A => 9Z-Heptadecenoyl Coenzyme A + Adenosine Monophosphate + Diphosphate | endoplasmic_reticulum | 6.2.1.3 | ACSL4 or ACSBG1 or ACSL3 or ACSBG2 or SLC27A2 or ACSL1 or ACSL6 or ACSL5 | -
Long-Chain-Fatty-Acid Coenzyme A Ligase | Adenosine Triphosphate + Coenzyme A + Octadecanoate (N-C18:0) => Adenosine Monophosphate + Diphosphate + Stearoyl Coenzyme A (N-C18:0 Coenzyme A) | endoplasmic_reticulum | 6.2.1.3 | ACSL4 or ACSBG1 or ACOT2 or ACSL3 or ACSBG2 or SLC27A2 or ACSL1 or ACSL6 or ACOT4 or ACSL5 | -
Long-Chain-Fatty-Acid Coenzyme A Ligase | Adenosine Triphosphate + Coenzyme A + (9E)-Octadecenoic Acid => 9E-Octadecenoic Acid + Adenosine Monophosphate + Diphosphate | endoplasmic_reticulum | 6.2.1.3 | ACSL4 or ACSBG1 or ACSL3 or ACSBG2 or SLC27A2 or ACSL1 or ACSL6 or ACSL5 | -
Long-Chain-Fatty-Acid Coenzyme A Ligase | 13Z-Octadecenoic Acid + Adenosine Triphosphate + Coenzyme A => 13Z-Octadecenoyl Coenzyme A + Adenosine Monophosphate + Diphosphate | endoplasmic_reticulum | 6.2.1.3 | ACSL4 or ACSBG1 or ACSL3 or ACSBG2 or SLC27A2 or ACSL1 or ACSL6 or ACSL5 | -
Long-Chain-Fatty-Acid Coenzyme A Ligase | Adenosine Triphosphate + Coenzyme A + Vaccenic Acid => Adenosine Monophosphate + Diphosphate + 11Z-Octadecenoyl Coenzyme A | endoplasmic_reticulum | 6.2.1.3 | ACSL4 or ACSBG1 or ACSL3 or ACSBG2 or SLC27A2 or ACSL1 or ACSL6 or ACSL5 | -
Long-Chain-Fatty-Acid Coenzyme A Ligase | Adenosine Triphosphate + Coenzyme A + Linoelaidic Acid (All Trans C18:2) => Adenosine Monophosphate + (6Z,9Z)-Octadecadienoyl Coenzyme A + Diphosphate | endoplasmic_reticulum | 6.2.1.3 | ACSL4 or ACSBG1 or ACSL3 or ACSBG2 or SLC27A2 or ACSL1 or ACSL6 or ACSL5 | -
Long-Chain-Fatty-Acid Coenzyme A Ligase | Nonadecanoic Acid + Adenosine Triphosphate + Coenzyme A => Nonadecanoyl Coenzyme A + Adenosine Monophosphate + Diphosphate | endoplasmic_reticulum | 6.2.1.3 | ACSL4 or ACSBG1 or ACSL3 or ACSBG2 or SLC27A2 or ACSL1 or ACSL6 or ACSL5 | -
Long-Chain-Fatty-Acid Coenzyme A Ligase | Arachidic Acid + Adenosine Triphosphate + Coenzyme A => Adenosine Monophosphate + Arachidoyl Coenzyme A + Diphosphate | endoplasmic_reticulum | 6.2.1.3 | ACSL4 or ACSBG1 or ACSL3 or ACSBG2 or SLC27A2 or ACSL1 or ACSL6 or ACSL5 | -
Long-Chain-Fatty-Acid Coenzyme A Ligase | 11-Cis-Eicosenoate + Adenosine Triphosphate + Coenzyme A => 11Z-Eicosenoyl Coenzyme A + Adenosine Monophosphate + Diphosphate | endoplasmic_reticulum | 6.2.1.3 | ACSL4 or ACSBG1 or ACSL3 or ACSBG2 or SLC27A2 or ACSL1 or ACSL6 or ACSL5 | -
Long-Chain-Fatty-Acid Coenzyme A Ligase | 13Z-Eicosenoic Acid + Adenosine Triphosphate + Coenzyme A => 13Z-Eicosenoyl Coenzyme A + Adenosine Monophosphate + Diphosphate | endoplasmic_reticulum | 6.2.1.3 | ACSL4 or ACSBG1 or ACSL3 or ACSBG2 or SLC27A2 or ACSL1 or ACSL6 or ACSL5 | -
Long-Chain-Fatty-Acid Coenzyme A Ligase | 9Z-Eicosenoic Acid + Adenosine Triphosphate + Coenzyme A => 9Z-Eicosenoyl Coenzyme A + Adenosine Monophosphate + Diphosphate | endoplasmic_reticulum | 6.2.1.3 | ACSL4 or ACSBG1 or ACSL3 or ACSBG2 or SLC27A2 or ACSL1 or ACSL6 or ACSL5 | -
Long-Chain-Fatty-Acid Coenzyme A Ligase | 8Z,11Z-Eicosadienoic Acid + Adenosine Triphosphate + Coenzyme A => 8Z,11Z-Eicosadienoyl Coenzyme A + Adenosine Monophosphate + Diphosphate | endoplasmic_reticulum | 6.2.1.3 | ACSL4 or ACSBG1 or ACSL3 or ACSBG2 or SLC27A2 or ACSL1 or ACSL6 or ACSL5 | -
Long-Chain-Fatty-Acid Coenzyme A Ligase | 5Z,8Z,11Z-Eicosatrienoic Acid + Adenosine Triphosphate + Coenzyme A => 5Z,8Z,11Z-Eicosatrienoyl Coenzyme A + Adenosine Monophosphate + Proton + Diphosphate | endoplasmic_reticulum | 6.2.1.3 | ACSL4 or ACSBG1 or ACSL3 or ACSBG2 or SLC27A2 or ACSL1 or ACSL6 or ACSL5 | -
Long-Chain-Fatty-Acid Coenzyme A Ligase | Heneicosanoic Acid + Adenosine Triphosphate + Coenzyme A => Heneicosanoyl Coenzyme A + Adenosine Monophosphate + Diphosphate | endoplasmic_reticulum | 6.2.1.3 | ACSL4 or ACSBG1 or ACSL3 or ACSBG2 or SLC27A2 or ACSL1 or ACSL6 or ACSL5 | -
Long-Chain-Fatty-Acid Coenzyme A Ligase | Adenosine Triphosphate + Coenzyme A + Docosanoic Acid => Adenosine Monophosphate + Docosanoyl Coenzyme A + Diphosphate | endoplasmic_reticulum | 6.2.1.3 | ACSL4 or ACSBG1 or ACSL3 or ACSBG2 or SLC27A2 or ACSL1 or ACSL6 or ACSL5 | -
Long-Chain-Fatty-Acid Coenzyme A Ligase | Adenosine Triphosphate + Coenzyme A + 13-Docosenoate => Docosenoyl Coenzyme A + Adenosine Monophosphate + Diphosphate | endoplasmic_reticulum | 6.2.1.3 | ACSL4 or ACSBG1 or ACSL3 or ACSBG2 or SLC27A2 or ACSL1 or ACSL6 or ACSL5 | -
Long-Chain-Fatty-Acid Coenzyme A Ligase | 11Z-Docosenoic Acid + Adenosine Triphosphate + Coenzyme A => 11Z-Docosenoyl Coenzyme A + Adenosine Monophosphate + Diphosphate | endoplasmic_reticulum | 6.2.1.3 | ACSL4 or ACSBG1 or ACSL3 or ACSBG2 or SLC27A2 or ACSL1 or ACSL6 or ACSL5 | -
Long-Chain-Fatty-Acid Coenzyme A Ligase | Tricosanoic Acid + Adenosine Triphosphate + Coenzyme A => Tricosanoyl Coenzyme A + Adenosine Monophosphate + Diphosphate | endoplasmic_reticulum | 6.2.1.3 | ACSL4 or ACSBG1 or ACSL3 or ACSBG2 or SLC27A2 or ACSL1 or ACSL6 or ACSL5 | -
Long-Chain-Fatty-Acid Coenzyme A Ligase | Adenosine Triphosphate + Coenzyme A + Lignocerate => Adenosine Monophosphate + Diphosphate + Tetracosanoyl Coenzyme A | endoplasmic_reticulum | 6.2.1.3 | ACSL4 or ACSBG1 or ACSL3 or ACSBG2 or SLC27A2 or ACSL1 or ACSL6 or ACSL5 | -
Long-Chain-Fatty-Acid Coenzyme A Ligase | Adenosine Triphosphate + Coenzyme A + Nervonic Acid => Adenosine Monophosphate + Cis-15-Tetracosenoyl Coenzyme A + Diphosphate | endoplasmic_reticulum | 6.2.1.3 | ACSL4 or ACSBG1 or ACSL3 or ACSBG2 or SLC27A2 or ACSL1 or ACSL6 or ACSL5 | -
Long-Chain-Fatty-Acid Coenzyme A Ligase | Adenosine Triphosphate + Coenzyme A + Cerotic Acid => Adenosine Monophosphate + Hexacosanoyl Coenzyme A + Diphosphate | endoplasmic_reticulum | 6.2.1.3 | ACSL4 or ACSBG1 or ACSL3 or ACSBG2 or SLC27A2 or ACSL1 or ACSL6 or ACSL5 | -
Long-Chain-Fatty-Acid Coenzyme A Ligase | 17Z-Hexacosenoic Acid + Adenosine Triphosphate + Coenzyme A => 17Z-Hexacosenoyl Coenzyme A + Adenosine Monophosphate + Diphosphate | endoplasmic_reticulum | 6.2.1.3 | ACSL4 or ACSBG1 or ACSL3 or ACSBG2 or SLC27A2 or ACSL1 or ACSL6 or ACSL5 | -
Long-Chain-Fatty-Acid Coenzyme A Ligase | Adenosine Triphosphate + Coenzyme A + Stearidonic Acid C18:4, N-3 => Adenosine Monophosphate + Diphosphate + Stearidonoyl Coenzyme A | endoplasmic_reticulum | 6.2.1.3 | ACSL4 or ACSBG1 or ACSL3 or ACSBG2 or SLC27A2 or ACSL1 or ACSL6 or ACSL5 | -
Long-Chain-Fatty-Acid Coenzyme A Ligase | Adenosine Triphosphate + Coenzyme A + Omega-3-Arachidonic Acid => Adenosine Monophosphate + (8Z,11Z,14Z,17Z)-Eicosatetraenoyl Coenzyme A + Diphosphate | endoplasmic_reticulum | 6.2.1.3 | ACSL4 or ACSBG1 or ACSL3 or ACSBG2 or SLC27A2 or ACSL1 or ACSL6 or ACSL5 | -
Long-Chain-Fatty-Acid Coenzyme A Ligase | Adenosine Triphosphate + Docosapentaenoic Acid + Coenzyme A => Adenosine Monophosphate + Docosa-7,10,13,16,19-All-Cis-Pentaenoyl Coenzyme A + Diphosphate | endoplasmic_reticulum | 6.2.1.3 | ACSL4 or ACSBG1 or ACSL3 or ACSBG2 or SLC27A2 or ACSL1 or ACSL6 or ACSL5 | -
Long-Chain-Fatty-Acid Coenzyme A Ligase | Adenosine Triphosphate + Coenzyme A + 9Z,12Z,15Z,18Z,21Z-Tetracosapentaenoic Acid => Adenosine Monophosphate + Diphosphate + (9Z,12Z,15Z,18Z,21Z)-Tetracosapentaenoyl Coenzyme A | endoplasmic_reticulum | 6.2.1.3 | ACSL4 or ACSBG1 or ACSL3 or ACSBG2 or SLC27A2 or ACSL1 or ACSL6 or ACSL5 | -
Long-Chain-Fatty-Acid Coenzyme A Ligase | Adenosine Triphosphate + Coenzyme A + Cervonic Acid, C22:6 N-3 => Adenosine Monophosphate + Cervonyl Coenzyme A + Diphosphate | endoplasmic_reticulum | 6.2.1.3 | ACSL4 or ACSBG1 or ACSL3 or ACSBG2 or SLC27A2 or ACSL1 or ACSL6 or ACSL5 | -
Long-Chain-Fatty-Acid Coenzyme A Ligase | 11Z,14Z,17Z-Eicosatrienoic Acid + Adenosine Triphosphate + Coenzyme A => 11Z,14Z,17Z-Eicosatrienoyl Coenzyme A + Adenosine Monophosphate + Diphosphate | endoplasmic_reticulum | 6.2.1.3 | ACSL4 or ACSBG1 or ACSL3 or ACSBG2 or SLC27A2 or ACSL1 or ACSL6 or ACSL5 | -
Long-Chain-Fatty-Acid Coenzyme A Ligase | 13Z,16Z,19Z-Docosatrienoic Acid + Adenosine Triphosphate + Coenzyme A => 13Z,16Z,19Z-Docosatrienoyl Coenzyme A + Adenosine Monophosphate + Diphosphate | endoplasmic_reticulum | 6.2.1.3 | ACSL4 or ACSBG1 or ACSL3 or ACSBG2 or SLC27A2 or ACSL1 or ACSL6 or ACSL5 | -
Long-Chain-Fatty-Acid Coenzyme A Ligase | Adenosine Triphosphate + Coenzyme A + Dihomo-Gamma-Linolenate => Adenosine Monophosphate + Dihomo-Gamma-Linolenyl Coenzyme A + Diphosphate | endoplasmic_reticulum | 6.2.1.3 | ACSL4 or ACSBG1 or ACSL3 or ACSBG2 or SLC27A2 or ACSL1 or ACSL6 or ACSL5 | -
Long-Chain-Fatty-Acid Coenzyme A Ligase | Adrenic Acid + Adenosine Triphosphate + Coenzyme A => Adrenoyl Coenzyme A + Adenosine Monophosphate + Diphosphate | endoplasmic_reticulum | 6.2.1.3 | ACSL4 or ACSBG1 or ACSL3 or ACSBG2 or SLC27A2 or ACSL1 or ACSL6 or ACSL5 | -
Long-Chain-Fatty-Acid Coenzyme A Ligase | Adenosine Triphosphate + Coenzyme A + 9Z,12Z,15Z,18Z-Tetracosatetraenoic Acid => Adenosine Monophosphate + Diphosphate + (9Z,12Z,15Z,18Z)-Tetracosatetraenoyl Coenzyme A | endoplasmic_reticulum | 6.2.1.3 | ACSL4 or ACSBG1 or ACSL3 or ACSBG2 or SLC27A2 or ACSL1 or ACSL6 or ACSL5 | -
Long-Chain-Fatty-Acid Coenzyme A Ligase | Adenosine Triphosphate + Coenzyme A + (4Z,7Z,10Z,13Z,16Z)-Docosa-4,7,10,13,16-Pentaenoic Acid => Adenosine Monophosphate + (4Z,7Z,10Z,13Z,16Z)-Docosapentaenoyl Coenzyme A + Diphosphate | endoplasmic_reticulum | 6.2.1.3 | ACSL4 or ACSBG1 or ACSL3 or ACSBG2 or SLC27A2 or ACSL1 or ACSL6 or ACSL5 | -
Long-Chain-Fatty-Acid Coenzyme A Ligase | 11Z,14Z-Eicosadienoic Acid + Adenosine Triphosphate + Coenzyme A => (11Z,14Z)-Icosadienoyl Coenzyme A + Adenosine Monophosphate + Diphosphate | endoplasmic_reticulum | 6.2.1.3 | ACSL4 or ACSBG1 or ACSL3 or ACSBG2 or SLC27A2 or ACSL1 or ACSL6 or ACSL5 | -
Long-Chain-Fatty-Acid Coenzyme A Ligase | 13Z,16Z-Docosadienoic Acid + Adenosine Triphosphate + Coenzyme A => 13Z,16Z-Docosadienoyl Coenzyme A + Adenosine Monophosphate + Diphosphate | endoplasmic_reticulum | 6.2.1.3 | ACSL4 or ACSBG1 or ACSL3 or ACSBG2 or SLC27A2 or ACSL1 or ACSL6 or ACSL5 | -
2, 4-Dienoyl Coenzyme A Reductase (NADPH) | 2-Trans-Cis,Cis,Cis,Cis-4,8,11,14-Eicosapentaenoyl Coenzyme A + Proton + Nicotinamide Adenine Dinucleotide Phosphate - Reduced => Trans-3-Cis-8,11,14-Eicosatetraenoyl Coenzyme A + Nicotinamide Adenine Dinucleotide Phosphate | mitochondrion | 1.3.1.34 | DECR1 or DECR2 | -
Medium-Chain Acyl Coenzyme A Dehydrogenase | Dihomo-Gamma-Linolenyl Coenzyme A + Flavin Adenine Dinucleotide Oxidized => Trans-2-Cis,Cis,Cis-8,11,14-Eicosatetraenoyl Coenzyme A + Flavin Adenine Dinucleotide Reduced | mitochondrion | 1.3.8.7, 1.3.8.8, 1.3.8.9, 1.3.99.- | ACADVL or ACADL or ACADM or ACAD9 | -
Enoyl Coenzyme A Hydratase | Trans-2-Cis,Cis,Cis-8,11,14-Eicosatetraenoyl Coenzyme A + Water => 3(S)-Hydroxy-Dihomo-Gama-Linolenoyl Coenzyme A | mitochondrion | 4.2.1.17 | HADHA or ECHS1 | -
3-Hydroxyacyl Coenzyme A Dehydrogenase | 3(S)-Hydroxy-Dihomo-Gama-Linolenoyl Coenzyme A + Nicotinamide Adenine Dinucleotide => 3-Oxo-Dihomo-Gama-Linolenoyl Coenzyme A + Proton + Nicotinamide Adenine Dinucleotide - Reduced | mitochondrion | 1.1.1.35, 1.1.1.211 | HSD17B10 or HADHA or HADH | -
Acetyl Coenzyme A C-Acyltransferase | 3-Oxo-Dihomo-Gama-Linolenoyl Coenzyme A + Coenzyme A => Acetyl Coenzyme A + Gamma-Linolenoyl Coenzyme A | mitochondrion | 2.3.1.16, 1.1.1.211 | HADHA or HADHB or ACAA2 | -
Acetyl Coenzyme A C-Acyltransferase | 4Z,7Z,10Z-Hexadecatrienoyl Coenzyme A + Acetyl Coenzyme A <=> 3-Oxo-6Z,9Z,12Z-Octadecatrienoyl Coenzyme A + Coenzyme A | mitochondrion | 2.3.1.16, 1.1.1.211 | HADHA or HADHB or ACAA2 | -
3-Hydroxyacyl Coenzyme A Dehydrogenase | 3(S)-Hydroxy-6Z,9Z,12Z-Octadecatrienoyl Coenzyme A + Nicotinamide Adenine Dinucleotide <=> 3-Oxo-6Z,9Z,12Z-Octadecatrienoyl Coenzyme A + Proton + Nicotinamide Adenine Dinucleotide - Reduced | mitochondrion | 1.1.1.35, 1.1.1.211 | HSD17B10 or HADHA or HADH | -
Medium-Chain Acyl Coenzyme A Dehydrogenase | Flavin Adenine Dinucleotide Oxidized + Gamma-Linolenoyl Coenzyme A => 2E,6Z,9Z,12Z-Octadecatetraenoyl Coenzyme A + Flavin Adenine Dinucleotide Reduced | mitochondrion | 1.3.8.7, 1.3.8.8, 1.3.8.9, 1.3.99.- | ACADVL or ACADL or ACADM or ACAD9 | -
Enoyl Coenzyme A Hydratase | 2E,6Z,9Z,12Z-Octadecatetraenoyl Coenzyme A + Water => 3(S)-Hydroxy-6Z,9Z,12Z-Octadecatrienoyl Coenzyme A | mitochondrion | 4.2.1.17 | HADHA or ECHS1 | -
Medium-Chain Acyl Coenzyme A Dehydrogenase | 4Z,7Z,10Z-Hexadecatrienoyl Coenzyme A + Oxygen => 2E,4Z,7Z,10Z-Hexadecatetraenoyl Coenzyme A + Hydrogen Peroxide | mitochondrion | 1.3.8.7, 1.3.8.8, 1.3.8.9, 1.3.99.- | ACADVL or ACADL or ACADM or ACAD9 | -
2, 4-Dienoyl Coenzyme A Reductase (NADPH) | 2E,4Z,7Z,10Z-Hexadecatetraenoyl Coenzyme A + Proton + Nicotinamide Adenine Dinucleotide Phosphate - Reduced <=> 3Z,7Z,10Z-Hexadecatrienoyl Coenzyme A + Nicotinamide Adenine Dinucleotide Phosphate | mitochondrion | 1.3.1.34 | DECR1 or DECR2 | -
B-ketoacyl synthetase (palmitate, n-C16:0) | Acetyl Coenzyme A + 20 Proton + 7 Malonyl Coenzyme A + 14 Nicotinamide Adenine Dinucleotide Phosphate - Reduced => 7 Carbon Dioxide + 8 Coenzyme A + 6 Water + Hexadecanoate (N-C16:0) + 14 Nicotinamide Adenine Dinucleotide Phosphate | cytoplasm | 2.3.1.85 | ((FASN)) or ((FASN) and (ELOVL6)) and ((ELOVL5)) and ((ELOVL2)) | -
Fatty acid synthase  n C180 | 3 Proton + Hexadecanoate (N-C16:0) + Malonyl Coenzyme A + 2 Nicotinamide Adenine Dinucleotide Phosphate - Reduced => Carbon Dioxide + Coenzyme A + Water + 2 Nicotinamide Adenine Dinucleotide Phosphate + Octadecanoate (N-C18:0) | cytoplasm | 2.7.1.91 | - | -